AGORA2 Escherichia coli O104 H4 str 11 02033 1: Fatty acid synthesis
Organism: Escherichia coli O104 H4 str 11 02033 1
132 reactions and 11 genes.

1. 10-methyl-trans-undec-2-enoyl-ACPNAD+ oxidoreductase (A-specific) (EAR10M11x), EC 1.3.1.9
   10-methyl-trans-undec-2-enoyl-ACP + H+ + NADH => 10-methyl-undecanoyl-ACP + NAD+  (cytosol)
   Genes: BAE60_RS07060
   MetaNetX MNXR27722

2. 10-methyl-undecanoyl-ACPmalonyl-[acyl-carrier-protein] C-acyltransferase (decarboxylating) (3OAS10M11), EC 2.3.1.41
   10-methyl-undecanoyl-ACP + H+ + Malonyl-[acyl-carrier protein] => 12-methyl-3-oxo-tridecanoyl-ACP + acyl carrier protein + CO2  (cytosol)
   Genes: BAE60_RS00660 and BAE60_RS00680
   MetaNetX MNXR47572

3. 12-methyl-3-oxo-tridecanoyl-ACPNADP+ oxidoreductase (3OAR12M13), EC 1.1.1.100
   12-methyl-3-oxo-tridecanoyl-ACP + H+ + NADPH <=> 12-methyl-3-hydroxy-tridecanoyl-ACP + NADP+  (cytosol)
   Genes: BAE60_RS00670
   MetaNetX MNXR27700

4. Fatty-acyl-ACP synthase (n-C14:0ACP), reversed (FAS140ACPrev)
   acyl carrier protein + CO2 + H2O + Myristoyl-ACP (n-C14:0ACP) + 2 NADP+ => Dodecanoyl-ACP (n-C12:0ACP) + 3 H+ + Malonyl-[acyl-carrier protein] + 2 NADPH  (cytosol)
   MetaNetX MNXR55397

5. 3-oxoacyl-[acyl-carrier-protein] synthase (n-C14:0) (3OAS140), EC 2.3.1.41
   Dodecanoyl-ACP (n-C12:0ACP) + H+ + Malonyl-[acyl-carrier protein] => 3-Oxotetradecanoyl-[acyl-carrier protein] + acyl carrier protein + CO2  (cytosol)
   Genes: (BAE60_RS00680 and BAE60_RS00660) or BAE60_RS01615
   MetaNetX MNXR81382

6. 3-oxoacyl-[acyl-carrier-protein] reductase (n-C14:0) (3OAR140), EC 1.1.1.100
   3-Oxotetradecanoyl-[acyl-carrier protein] + H+ + NADPH <=> (R)-3-Hydroxytetradecanoyl-[acyl-carrier protein] + NADP+  (cytosol)
   Genes: BAE60_RS00670
   MetaNetX MNXR68185

7. 3-hydroxyacyl-[acyl-carrier-protein] dehydratase (n-C14:0) (3HAD140), EC 4.2.1.59
   (R)-3-Hydroxytetradecanoyl-[acyl-carrier protein] => H2O + trans-Tetradec-2-enoyl-[acyl-carrier protein]  (cytosol)
   MetaNetX MNXR68170

8. enoyl-[acyl-carrier-protein] reductase (NADH) (n-C14:0) (EAR140x), EC 1.3.1.9
   H+ + NADH + trans-Tetradec-2-enoyl-[acyl-carrier protein] => Myristoyl-ACP (n-C14:0ACP) + NAD+  (cytosol)
   Genes: BAE60_RS07060
   MetaNetX MNXR68773

9. 3-oxoacyl-[acyl-carrier-protein] synthase (n-C16:0) (3OAS160), EC 2.3.1.41
   H+ + Malonyl-[acyl-carrier protein] + Myristoyl-ACP (n-C14:0ACP) => 3-Oxohexadecanoyl-[acyl-carrier protein] + acyl carrier protein + CO2  (cytosol)
   Genes: (BAE60_RS00680 and BAE60_RS00660) or BAE60_RS01615
   MetaNetX MNXR81383

10. 3-oxoacyl-[acyl-carrier-protein] reductase (n-C16:0) (3OAR160), EC 1.1.1.100
   3-Oxohexadecanoyl-[acyl-carrier protein] + H+ + NADPH <=> R-3-hydroxypalmitoyl-[acyl-carrier protein] + NADP+  (cytosol)
   Genes: BAE60_RS00670
   MetaNetX MNXR68186

11. 3-hydroxyacyl-[acyl-carrier-protein] dehydratase (n-C16:0) (3HAD160), EC 4.2.1.59
   R-3-hydroxypalmitoyl-[acyl-carrier protein] => H2O + trans-Hexadec-2-enoyl-[acyl-carrier protein]  (cytosol)
   MetaNetX MNXR68172

12. enoyl-[acyl-carrier-protein] reductase (NADH) (n-C16:0) (EAR160x), EC 1.3.1.9
   H+ + NADH + trans-Hexadec-2-enoyl-[acyl-carrier protein] => NAD+ + Palmitoyl-ACP (n-C16:0ACP)  (cytosol)
   Genes: BAE60_RS07060
   MetaNetX MNXR74372

13. 3-oxoacyl-[acyl-carrier-protein] synthase (n-C18:0) (3OAS180), EC 2.3.1.41
   H+ + Malonyl-[acyl-carrier protein] + Palmitoyl-ACP (n-C16:0ACP) => 3-Oxooctadecanoyl-[acyl-carrier protein] + acyl carrier protein + CO2  (cytosol)
   Genes: BAE60_RS00660 and BAE60_RS00680
   MetaNetX MNXR79893

14. 3-oxoacyl-[acyl-carrier-protein] reductase (n-C18:0) (3OAR180), EC 1.1.1.100
   3-Oxooctadecanoyl-[acyl-carrier protein] + H+ + NADPH <=> (R)-3-Hydroxyoctadecanoyl-[acyl-carrier protein] + NADP+  (cytosol)
   Genes: BAE60_RS00670
   MetaNetX MNXR27735

15. 3-hydroxyacyl-[acyl-carrier-protein] dehydratase (n-C18:0) (3HAD180), EC 4.2.1.59
   (R)-3-Hydroxyoctadecanoyl-[acyl-carrier protein] => H2O + trans-octadec-2-enoyl-[acyl-carrier protein]  (cytosol)
   MetaNetX MNXR27736

16. enoyl-[acyl-carrier-protein] reductase (NADH) (n-C18:0) (EAR180x), EC 1.3.1.9
   H+ + NADH + trans-octadec-2-enoyl-[acyl-carrier protein] => NAD+ + Octadecanoyl-ACP (n-C18:0ACP)  (cytosol)
   Genes: BAE60_RS07060
   MetaNetX MNXR27738

17. 3-oxoacyl-[acyl-carrier-protein] synthase (n-C10:0) (3OAS100), EC 2.3.1.41
   H+ + Malonyl-[acyl-carrier protein] + Octanoyl-ACP (n-C8:0ACP) => 3-Oxodecanoyl-[acyl-carrier protein] + acyl carrier protein + CO2  (cytosol)
   Genes: (BAE60_RS00680 and BAE60_RS00660) or BAE60_RS01615
   MetaNetX MNXR81380

18. 3-oxoacyl-[acyl-carrier-protein] reductase (n-C10:0) (3OAR100), EC 1.1.1.100
   3-Oxodecanoyl-[acyl-carrier protein] + H+ + NADPH <=> (R)-3-Hydroxydecanoyl-[acyl-carrier protein] + NADP+  (cytosol)
   Genes: BAE60_RS00670
   MetaNetX MNXR68183

19. 3-hydroxyacyl-[acyl-carrier-protein] dehydratase (n-C10:0) (3HAD100), EC 4.2.1.59
   (R)-3-Hydroxydecanoyl-[acyl-carrier protein] => H2O + trans-Dec-2-enoyl-[acyl-carrier protein]  (cytosol)
   MetaNetX MNXR68167

20. enoyl-[acyl-carrier-protein] reductase (NADH) (n-C10:0) (EAR100x), EC 1.3.1.9
   H+ + NADH + trans-Dec-2-enoyl-[acyl-carrier protein] => Decanoyl-ACP (n-C10:0ACP) + NAD+  (cytosol)
   Genes: BAE60_RS07060
   MetaNetX MNXR68768

21. 3-oxoacyl-[acyl-carrier-protein] synthase (n-C12:0) (3OAS120), EC 2.3.1.41
   Decanoyl-ACP (n-C10:0ACP) + H+ + Malonyl-[acyl-carrier protein] => 3-Oxododecanoyl-[acyl-carrier protein] + acyl carrier protein + CO2  (cytosol)
   Genes: (BAE60_RS00680 and BAE60_RS00660) or BAE60_RS01615
   MetaNetX MNXR81381

22. 3-oxoacyl-[acyl-carrier-protein] reductase (n-C12:0) (3OAR120), EC 1.1.1.100
   3-Oxododecanoyl-[acyl-carrier protein] + H+ + NADPH <=> (R)-3-Hydroxydodecanoyl-[acyl-carrier protein] + NADP+  (cytosol)
   Genes: BAE60_RS00670
   MetaNetX MNXR68184

23. 3-hydroxyacyl-[acyl-carrier-protein] dehydratase (n-C12:0) (3HAD120), EC 4.2.1.59
   (R)-3-Hydroxydodecanoyl-[acyl-carrier protein] => H2O + trans-Dodec-2-enoyl-[acyl-carrier protein]  (cytosol)
   MetaNetX MNXR68168

24. enoyl-[acyl-carrier-protein] reductase (NADH) (n-C12:0) (EAR120x), EC 1.3.1.9
   H+ + NADH + trans-Dodec-2-enoyl-[acyl-carrier protein] => Dodecanoyl-ACP (n-C12:0ACP) + NAD+  (cytosol)
   Genes: BAE60_RS07060
   MetaNetX MNXR68770

25. 10-methyl-dodecanoyl-ACPmalonyl-[acyl-carrier-protein] C-acyltransferase (decarboxylating) (3OAS10M12), EC 2.3.1.41
   10-methyl-dodecanoyl-ACP + H+ + Malonyl-[acyl-carrier protein] => 12-methyl-3-oxo-tetra-decanoyl-ACP + acyl carrier protein + CO2  (cytosol)
   Genes: BAE60_RS00680 and BAE60_RS00660
   MetaNetX MNXR47558

26. 12-methyl-3-oxo-tetra-decanoyl-ACPNADP+ oxidoreductase (3OAR12M14), EC 1.1.1.100
   12-methyl-3-oxo-tetra-decanoyl-ACP + H+ + NADPH <=> 12-methyl-3-hydroxy-tetra-decanoyl-ACP + NADP+  (cytosol)
   Genes: BAE60_RS00670
   MetaNetX MNXR27650

27. 12-methyl-3-hydroxy-tetra-decanoyl-ACP hydro-lyase (3HAD12M14), EC 4.2.1.59
   12-methyl-3-hydroxy-tetra-decanoyl-ACP => 12-methyl-trans-tetra-dec-2-enoyl-ACP + H2O  (cytosol)
   MetaNetX MNXR27651

28. 12-methyl-trans-tetra-dec-2-enoyl-ACPNAD+ oxidoreductase (A-specific) (EAR12M14x), EC 1.3.1.9
   12-methyl-trans-tetra-dec-2-enoyl-ACP + H+ + NADH => 12-methyl-tetra-decanoyl-ACP + NAD+  (cytosol)
   Genes: BAE60_RS07060
   MetaNetX MNXR27711

29. 12-methyl-tetra-decanoyl-ACPmalonyl-[acyl-carrier-protein] C-acyltransferase (decarboxylating) (3OAS12M14), EC 2.3.1.41
   12-methyl-tetra-decanoyl-ACP + H+ + Malonyl-[acyl-carrier protein] => 14-methyl-3-oxo-hexa-decanoyl-ACP + acyl carrier protein + CO2  (cytosol)
   Genes: BAE60_RS00680 and BAE60_RS00660
   MetaNetX MNXR47559

30. 14-methyl-3-oxo-hexa-decanoyl-ACPNADP+ oxidoreductase (3OAR14M16), EC 1.1.1.100
   14-methyl-3-oxo-hexa-decanoyl-ACP + H+ + NADPH <=> 14-methyl-3-hydroxy-hexa-decanoyl-ACP + NADP+  (cytosol)
   Genes: BAE60_RS00670
   MetaNetX MNXR27654

31. 14-methyl-3-hydroxy-hexa-decanoyl-ACP hydro-lyase (3HAD14M16), EC 4.2.1.59
   14-methyl-3-hydroxy-hexa-decanoyl-ACP => 14-methyl-trans-hexa-dec-2-enoyl-ACP + H2O  (cytosol)
   MetaNetX MNXR27655

32. 14-methyl-trans-hexa-dec-2-enoyl-ACPNAD+ oxidoreductase (A-specific) (EAR14M16x), EC 1.3.1.9
   14-methyl-trans-hexa-dec-2-enoyl-ACP + H+ + NADH => 14-methyl-hexa-decanoyl-ACP + NAD+  (cytosol)
   Genes: BAE60_RS07060
   MetaNetX MNXR27712

33. 11-methyl-dodecanoyl-ACPmalonyl-[acyl-carrier-protein] C-acyltransferase (decarboxylating) (3OAS11M12), EC 2.3.1.41
   11-methyl-dodecanoyl-ACP + H+ + Malonyl-[acyl-carrier protein] => 13-methyl-3-oxo-tetra-decanoyl-ACP + acyl carrier protein + CO2  (cytosol)
   Genes: BAE60_RS00660 and BAE60_RS00680
   MetaNetX MNXR47565

34. 13-methyl-3-oxo-tetra-decanoyl-ACPNADP+ oxidoreductase (3OAR13M14), EC 1.1.1.100
   13-methyl-3-oxo-tetra-decanoyl-ACP + H+ + NADPH <=> 13-methyl-3-hydroxy-tetra-decanoyl-ACP + NADP+  (cytosol)
   Genes: BAE60_RS00670
   MetaNetX MNXR27675

35. 13-methyl-3-hydroxy-tetra-decanoyl-ACP hydro-lyase (3HAD13M14), EC 4.2.1.59
   13-methyl-3-hydroxy-tetra-decanoyl-ACP => 13-methyl-trans-tetra-dec-2-enoyl-ACP + H2O  (cytosol)
   MetaNetX MNXR27676

36. 13-methyl-trans-tetra-dec-2-enoyl-ACPNAD+ oxidoreductase (A-specific) (EAR13M14x), EC 1.3.1.9
   13-methyl-trans-tetra-dec-2-enoyl-ACP + H+ + NADH => 13-methyl-tetra-decanoyl-ACP + NAD+  (cytosol)
   Genes: BAE60_RS07060
   MetaNetX MNXR27717

37. 13-methyl-tetra-decanoyl-ACPmalonyl-[acyl-carrier-protein] C-acyltransferase (decarboxylating) (3OAS13M14), EC 2.3.1.41
   13-methyl-tetra-decanoyl-ACP + H+ + Malonyl-[acyl-carrier protein] => 15-methyl-3-oxo-hexa-decanoyl-ACP + acyl carrier protein + CO2  (cytosol)
   Genes: BAE60_RS00680 and BAE60_RS00660
   MetaNetX MNXR47566

38. 15-methyl-3-oxo-hexa-decanoyl-ACPNADP+ oxidoreductase (3OAR15M16), EC 1.1.1.100
   15-methyl-3-oxo-hexa-decanoyl-ACP + H+ + NADPH <=> 15-methyl-3-hydroxy-hexa-decanoyl-ACP + NADP+  (cytosol)
   Genes: BAE60_RS00670
   MetaNetX MNXR27679

39. 15-methyl-3-hydroxy-hexa-decanoyl-ACP hydro-lyase (3HAD15M16), EC 4.2.1.59
   15-methyl-3-hydroxy-hexa-decanoyl-ACP => 15-methyl-trans-hexa-dec-2-enoyl-ACP + H2O  (cytosol)
   MetaNetX MNXR27680

40. 15-methyl-trans-hexa-dec-2-enoyl-ACPNAD+ oxidoreductase (A-specific) (EAR15M16x), EC 1.3.1.9
   15-methyl-trans-hexa-dec-2-enoyl-ACP + H+ + NADH => 15-methyl-hexa-decanoyl-ACP + NAD+  (cytosol)
   Genes: BAE60_RS07060
   MetaNetX MNXR27718

41. 12-methyl-tridecanoyl-ACPmalonyl-[acyl-carrier-protein] C-acyltransferase (decarboxylating) (3OAS12M13), EC 2.3.1.41
   12-methyl-tridecanoyl-ACP + H+ + Malonyl-[acyl-carrier protein] => 14-methyl-3-oxo-pentadecanoyl-ACP + acyl carrier protein + CO2  (cytosol)
   Genes: BAE60_RS00660 and BAE60_RS00680
   MetaNetX MNXR47573

42. 14-methyl-3-oxo-pentadecanoyl-ACPNADP+ oxidoreductase (3OAR14M15), EC 1.1.1.100
   14-methyl-3-oxo-pentadecanoyl-ACP + H+ + NADPH <=> 14-methyl-3-hydroxy-pentadecanoyl-ACP + NADP+  (cytosol)
   Genes: BAE60_RS00670
   MetaNetX MNXR27704

43. 2-methylpropionyl-ACPmalonyl-[acyl-carrier-protein] C-acyltransferase (decarboxylating) (3OAS2M3), EC 2.3.1.41
   2-methylpropionyl-ACP,isobutyryl-ACP + H+ + Malonyl-[acyl-carrier protein] => 4-methyl-3-oxo-pentanoyl-ACP + acyl carrier protein + CO2  (cytosol)
   Genes: BAE60_RS00660 and BAE60_RS00680
   MetaNetX MNXR47568

44. 4-methyl-3-oxo-pentanoyl-ACPNADP+ oxidoreductase (3OAR4M5), EC 1.1.1.100
   4-methyl-3-oxo-pentanoyl-ACP + H+ + NADPH <=> 4-methyl-3-hydroxy-pentanoyl-ACP + NADP+  (cytosol)
   Genes: BAE60_RS00670
   MetaNetX MNXR27684

45. 3-methylbutanoyl-ACPmalonyl-[acyl-carrier-protein] C-acyltransferase (decarboxylating) (3OAS3M4), EC 2.3.1.41
   3-methylbutanoyl-ACP,isovaleryl-ACP + H+ + Malonyl-[acyl-carrier protein] => 5-methyl-3-oxo-hexanoyl-ACP + acyl carrier protein + CO2  (cytosol)
   Genes: BAE60_RS00660 and BAE60_RS00680
   MetaNetX MNXR47561

46. 5-methyl-3-oxo-hexanoyl-ACPNADP+ oxidoreductase (3OAR5M6), EC 1.1.1.100
   5-methyl-3-oxo-hexanoyl-ACP + H+ + NADPH <=> 5-methyl-3-hydroxy-hexanoyl-ACP + NADP+  (cytosol)
   Genes: BAE60_RS00670
   MetaNetX MNXR27659

47. 5-methyl-3-hydroxy-hexanoyl-ACP hydro-lyase (3HAD5M6), EC 4.2.1.59
   5-methyl-3-hydroxy-hexanoyl-ACP => 5-methyl-trans-hex-2-enoyl-ACP + H2O  (cytosol)
   MetaNetX MNXR27660

48. 5-methyl-trans-hex-2-enoyl-ACPNAD+ oxidoreductase (A-specific) (EAR5M6x), EC 1.3.1.9
   5-methyl-trans-hex-2-enoyl-ACP + H+ + NADH => 5-methyl-hexanoyl-ACP + NAD+  (cytosol)
   Genes: BAE60_RS07060
   MetaNetX MNXR27713

49. 5-methyl-hexanoyl-ACPmalonyl-[acyl-carrier-protein] C-acyltransferase (decarboxylating) (3OAS5M6), EC 2.3.1.41
   5-methyl-hexanoyl-ACP + H+ + Malonyl-[acyl-carrier protein] => 7-methyl-3-oxo-octanoyl-ACP + acyl carrier protein + CO2  (cytosol)
   Genes: BAE60_RS00680 and BAE60_RS00660
   MetaNetX MNXR47562

50. 7-methyl-3-oxo-octanoyl-ACPNADP+ oxidoreductase (3OAR7M8), EC 1.1.1.100
   7-methyl-3-oxo-octanoyl-ACP + H+ + NADPH <=> 7-methyl-3-hydroxy-octanoyl-ACP + NADP+  (cytosol)
   Genes: BAE60_RS00670
   MetaNetX MNXR27663

51. 7-methyl-3-hydroxy-octanoyl-ACP hydro-lyase (3HAD7M8), EC 4.2.1.59
   7-methyl-3-hydroxy-octanoyl-ACP => 7-methyl-trans-oct-2-enoyl-ACP + H2O  (cytosol)
   MetaNetX MNXR27664

52. 7-methyl-trans-oct-2-enoyl-ACPNAD+ oxidoreductase (A-specific) (EAR7M8x), EC 1.3.1.9
   7-methyl-trans-oct-2-enoyl-ACP + H+ + NADH => 7-methyl-octanoyl-ACP + NAD+  (cytosol)
   Genes: BAE60_RS07060
   MetaNetX MNXR27714

53. 7-methyl-octanoyl-ACPmalonyl-[acyl-carrier-protein] C-acyltransferase (decarboxylating) (3OAS7M8), EC 2.3.1.41
   7-methyl-octanoyl-ACP + H+ + Malonyl-[acyl-carrier protein] => 9-methyl-3-oxo-decanoyl-ACP + acyl carrier protein + CO2  (cytosol)
   Genes: BAE60_RS00680 and BAE60_RS00660
   MetaNetX MNXR47563

54. 9-methyl-3-oxo-decanoyl-ACPNADP+ oxidoreductase (3OAR9M10), EC 1.1.1.100
   9-methyl-3-oxo-decanoyl-ACP + H+ + NADPH <=> 9-methyl-3-hydroxy-decanoyl-ACP + NADP+  (cytosol)
   Genes: BAE60_RS00670
   MetaNetX MNXR27667

55. 9-methyl-3-hydroxy-decanoyl-ACP hydro-lyase (3HAD9M10), EC 4.2.1.59
   9-methyl-3-hydroxy-decanoyl-ACP => 9-methyl-trans-dec-2-enoyl-ACP + H2O  (cytosol)
   MetaNetX MNXR27668

56. 9-methyl-trans-dec-2-enoyl-ACPNAD+ oxidoreductase (A-specific) (EAR9M10x), EC 1.3.1.9
   9-methyl-trans-dec-2-enoyl-ACP + H+ + NADH => 9-methyl-decanoyl-ACP + NAD+  (cytosol)
   Genes: BAE60_RS07060
   MetaNetX MNXR27715

57. 9-methyl-decanoyl-ACPmalonyl-[acyl-carrier-protein] C-acyltransferase (decarboxylating) (3OAS9M10), EC 2.3.1.41
   9-methyl-decanoyl-ACP + H+ + Malonyl-[acyl-carrier protein] => 11-methyl-3-oxo-dodecanoyl-ACP + acyl carrier protein + CO2  (cytosol)
   Genes: BAE60_RS00660 and BAE60_RS00680
   MetaNetX MNXR47564

58. 11-methyl-3-oxo-dodecanoyl-ACPNADP+ oxidoreductase (3OAR11M12), EC 1.1.1.100
   11-methyl-3-oxo-dodecanoyl-ACP + H+ + NADPH <=> 11-methyl-3-hydroxy-dodecanoyl-ACP + NADP+  (cytosol)
   Genes: BAE60_RS00670
   MetaNetX MNXR27671

59. 11-methyl-3-hydroxy-dodecanoyl-ACP hydro-lyase (3HAD11M12), EC 4.2.1.59
   11-methyl-3-hydroxy-dodecanoyl-ACP => 11-methyl-trans-dodec-2-enoyl-ACP + H2O  (cytosol)
   MetaNetX MNXR27672

60. 11-methyl-trans-dodec-2-enoyl-ACPNAD+ oxidoreductase (A-specific) (EAR11M12x), EC 1.3.1.9
   11-methyl-trans-dodec-2-enoyl-ACP + H+ + NADH => 11-methyl-dodecanoyl-ACP + NAD+  (cytosol)
   Genes: BAE60_RS07060
   MetaNetX MNXR27716

61. 4-methyl-3-oxo-hexanoyl-ACPmalonyl-[acyl-carrier-protein] C-acyltransferase (decarboxylating) (3OAS4M3O6), EC 2.3.1.41
   2-methylbutanoyl-ACP,2-methylbutyryl-ACP + H+ + Malonyl-[acyl-carrier protein] => 4-methyl-3-oxo-hexanoyl-ACP + acyl carrier protein + CO2  (cytosol)
   Genes: BAE60_RS00660 and BAE60_RS00680
   MetaNetX MNXR47554

62. 4-methyl-3-oxo-hexanoyl-ACPNADP+ oxidoreductase (3OAR4M6), EC 1.1.1.100
   4-methyl-3-oxo-hexanoyl-ACP + H+ + NADPH <=> 4-methyl-3-hydroxy-hexanoyl-ACP + NADP+  (cytosol)
   Genes: BAE60_RS00670
   MetaNetX MNXR27634

63. 4-methyl-3-hydroxy-hexanoyl-ACP hydro-lyase (3HAD4M6), EC 4.2.1.59
   4-methyl-3-hydroxy-hexanoyl-ACP => 4-methyl-trans-hex-2-enoyl-ACP + H2O  (cytosol)
   MetaNetX MNXR27635

64. 4-methyl-trans-hex-2-enoyl-ACPNAD+ oxidoreductase (A-specific) (EAR4M6x), EC 1.3.1.9
   4-methyl-trans-hex-2-enoyl-ACP + H+ + NADH => 4-methyl-hexanoyl-ACP + NAD+  (cytosol)
   Genes: BAE60_RS07060
   MetaNetX MNXR27707

65. 4-methyl-hexanoyl-ACPmalonyl-[acyl-carrier-protein] C-acyltransferase (decarboxylating) (3OAS4M6), EC 2.3.1.41
   4-methyl-hexanoyl-ACP + H+ + Malonyl-[acyl-carrier protein] => 6-methyl-3-oxo-octanoyl-ACP + acyl carrier protein + CO2  (cytosol)
   Genes: BAE60_RS00660 and BAE60_RS00680
   MetaNetX MNXR47555

66. 6-methyl-3-oxo-octanoyl-ACPNADP+ oxidoreductase (3OAR6M8), EC 1.1.1.100
   6-methyl-3-oxo-octanoyl-ACP + H+ + NADPH <=> 6-methyl-3-hydroxy-octanoyl-ACP + NADP+  (cytosol)
   Genes: BAE60_RS00670
   MetaNetX MNXR27638

67. 6-methyl-3-hydroxy-octanoyl-ACP hydro-lyase (3HAD6M8), EC 4.2.1.59
   6-methyl-3-hydroxy-octanoyl-ACP => 6-methyl-trans-oct-2-enoyl-ACP + H2O  (cytosol)
   MetaNetX MNXR27639

68. 6-methyl-trans-oct-2-enoyl-ACPNAD+ oxidoreductase (A-specific) (EAR6M8x), EC 1.3.1.9
   6-methyl-trans-oct-2-enoyl-ACP + H+ + NADH => 6-methyl-octanoyl-ACP + NAD+  (cytosol)
   Genes: BAE60_RS07060
   MetaNetX MNXR27708

69. 6-methyl-octanoyl-ACPmalonyl-[acyl-carrier-protein] C-acyltransferase (decarboxylating) (3OAS6M8), EC 2.3.1.41
   6-methyl-octanoyl-ACP + H+ + Malonyl-[acyl-carrier protein] => 8-methyl-3-oxo-decanoyl-ACP + acyl carrier protein + CO2  (cytosol)
   Genes: BAE60_RS00660 and BAE60_RS00680
   MetaNetX MNXR47556

70. 8-methyl-3-oxo-decanoyl-ACPNADP+ oxidoreductase (3OAR8M10), EC 1.1.1.100
   8-methyl-3-oxo-decanoyl-ACP + H+ + NADPH <=> 8-methyl-3-hydroxy-decanoyl-ACP + NADP+  (cytosol)
   Genes: BAE60_RS00670
   MetaNetX MNXR27642

71. 8-methyl-3-hydroxy-decanoyl-ACP hydro-lyase (3HAD8M10), EC 4.2.1.59
   8-methyl-3-hydroxy-decanoyl-ACP => 8-methyl-trans-dec-2-enoyl-ACP + H2O  (cytosol)
   MetaNetX MNXR27643

72. 8-methyl-trans-dec-2-enoyl-ACPNAD+ oxidoreductase (A-specific) (EAR8M10x), EC 1.3.1.9
   8-methyl-trans-dec-2-enoyl-ACP + H+ + NADH => 8-methyl-decanoyl-ACP + NAD+  (cytosol)
   Genes: BAE60_RS07060
   MetaNetX MNXR27709

73. 8-methyl-decanoyl-ACPmalonyl-[acyl-carrier-protein] C-acyltransferase (decarboxylating) (3OAS8M10), EC 2.3.1.41
   8-methyl-decanoyl-ACP + H+ + Malonyl-[acyl-carrier protein] => 10-methyl-3-oxo-dodecanoyl-ACP + acyl carrier protein + CO2  (cytosol)
   Genes: BAE60_RS00660 and BAE60_RS00680
   MetaNetX MNXR47557

74. 10-methyl-3-oxo-dodecanoyl-ACPNADP+ oxidoreductase (3OAR10M12), EC 1.1.1.100
   10-methyl-3-oxo-dodecanoyl-ACP + H+ + NADPH <=> 10-methyl-3-hydroxy-dodecanoyl-ACP + NADP+  (cytosol)
   Genes: BAE60_RS00670
   MetaNetX MNXR27646

75. 10-methyl-3-hydroxy-dodecanoyl-ACP hydro-lyase (3HAD10M12), EC 4.2.1.59
   10-methyl-3-hydroxy-dodecanoyl-ACP => 10-methyl-trans-dodec-2-enoyl-ACP + H2O  (cytosol)
   MetaNetX MNXR27647

76. 10-methyl-trans-dodec-2-enoyl-ACPNAD+ oxidoreductase (A-specific) (EAR10M12x), EC 1.3.1.9
   10-methyl-trans-dodec-2-enoyl-ACP + H+ + NADH => 10-methyl-dodecanoyl-ACP + NAD+  (cytosol)
   Genes: BAE60_RS07060
   MetaNetX MNXR27710

77. 4-methyl-pentanoyl-ACPmalonyl-[acyl-carrier-protein] C-acyltransferase (decarboxylating) (3OAS4M5), EC 2.3.1.41
   4-methyl-pentanoyl-ACP + H+ + Malonyl-[acyl-carrier protein] => 6-methyl-3-oxo-heptanoyl-ACP + acyl carrier protein + CO2  (cytosol)
   Genes: BAE60_RS00680 and BAE60_RS00660
   MetaNetX MNXR47569

78. 6-methyl-3-oxo-heptanoyl-ACPNADP+ oxidoreductase (3OAR6M7), EC 1.1.1.100
   6-methyl-3-oxo-heptanoyl-ACP + H+ + NADPH <=> 6-methyl-3-hydroxy-heptanoyl-ACP + NADP+  (cytosol)
   Genes: BAE60_RS00670
   MetaNetX MNXR27688

79. 3-oxoacyl-[acyl-carrier-protein] synthase (n-C6:0) (3OAS60), EC 2.3.1.41
   Butyryl-ACP (n-C4:0ACP) + H+ + Malonyl-[acyl-carrier protein] => 3-Oxohexanoyl-[acyl-carrier protein] + acyl carrier protein + CO2  (cytosol)
   Genes: (BAE60_RS00660 and BAE60_RS00680) or BAE60_RS01615
   MetaNetX MNXR81385

80. 3-oxoacyl-[acyl-carrier-protein] reductase (n-C6:0) (3OAR60), EC 1.1.1.100
   3-Oxohexanoyl-[acyl-carrier protein] + H+ + NADPH <=> (R)-3-Hydroxyhexanoyl-[acyl-carrier protein] + NADP+  (cytosol)
   Genes: BAE60_RS00670
   MetaNetX MNXR68190

81. 3-hydroxyacyl-[acyl-carrier-protein] dehydratase (n-C6:0) (3HAD60), EC 4.2.1.59
   (R)-3-Hydroxyhexanoyl-[acyl-carrier protein] => H2O + trans-Hex-2-enoyl-[acyl-carrier protein]  (cytosol)
   MetaNetX MNXR68177

82. enoyl-[acyl-carrier-protein] reductase (NADH) (n-C6:0) (EAR60x), EC 1.3.1.9
   H+ + NADH + trans-Hex-2-enoyl-[acyl-carrier protein] => Hexanoyl-ACP (n-C6:0ACP) + NAD+  (cytosol)
   Genes: BAE60_RS07060
   MetaNetX MNXR68780

83. 3-oxoacyl-[acyl-carrier-protein] synthase (n-C8:0) (3OAS80), EC 2.3.1.41
   H+ + Hexanoyl-ACP (n-C6:0ACP) + Malonyl-[acyl-carrier protein] => 3-Oxooctanoyl-[acyl-carrier protein] + acyl carrier protein + CO2  (cytosol)
   Genes: (BAE60_RS00680 and BAE60_RS00660) or BAE60_RS01615
   MetaNetX MNXR81386

84. 3-oxoacyl-[acyl-carrier-protein] reductase (n-C8:0) (3OAR80), EC 1.1.1.100
   3-Oxooctanoyl-[acyl-carrier protein] + H+ + NADPH <=> (R)-3-Hydroxyoctanoyl-[acyl-carrier protein] + NADP+  (cytosol)
   Genes: BAE60_RS00670
   MetaNetX MNXR68191

85. 3-hydroxyacyl-[acyl-carrier-protein] dehydratase (n-C8:0) (3HAD80), EC 4.2.1.59
   (R)-3-Hydroxyoctanoyl-[acyl-carrier protein] => H2O + trans-Oct-2-enoyl-[acyl-carrier protein]  (cytosol)
   MetaNetX MNXR68178

86. enoyl-[acyl-carrier-protein] reductase (NADH) (n-C8:0) (EAR80x), EC 1.3.1.9
   H+ + NADH + trans-Oct-2-enoyl-[acyl-carrier protein] => NAD+ + Octanoyl-ACP (n-C8:0ACP)  (cytosol)
   Genes: BAE60_RS07060
   MetaNetX MNXR68782

87. 6-methyl-heptanoyl-ACPmalonyl-[acyl-carrier-protein] C-acyltransferase (decarboxylating) (3OAS6M7), EC 2.3.1.41
   6-methyl-heptanoyl-ACP + H+ + Malonyl-[acyl-carrier protein] => 8-methyl-3-oxo-nonanoyl-ACP + acyl carrier protein + CO2  (cytosol)
   Genes: BAE60_RS00680 and BAE60_RS00660
   MetaNetX MNXR47570

88. 8-methyl-3-oxo-nonanoyl-ACPNADP+ oxidoreductase (3OAR8M9), EC 1.1.1.100
   8-methyl-3-oxo-nonanoyl-ACP + H+ + NADPH <=> 8-methyl-3-hydroxy-nonanoyl-ACP + NADP+  (cytosol)
   Genes: BAE60_RS00670
   MetaNetX MNXR27692

89. 8-methyl-nonanoyl-ACPmalonyl-[acyl-carrier-protein] C-acyltransferase (decarboxylating) (3OAS8M9), EC 2.3.1.41
   8-methyl-nonanoyl-ACP + H+ + Malonyl-[acyl-carrier protein] => 10-methyl-3-oxo-undecanoyl-ACP + acyl carrier protein + CO2  (cytosol)
   Genes: BAE60_RS00660 and BAE60_RS00680
   MetaNetX MNXR47571

90. 10-methyl-3-oxo-undecanoyl-ACPNADP+ oxidoreductase (3OAR10M11), EC 1.1.1.100
   10-methyl-3-oxo-undecanoyl-ACP + H+ + NADPH <=> 10-methyl-3-hydroxy-undecanoyl-ACP + NADP+  (cytosol)
   Genes: BAE60_RS00670
   MetaNetX MNXR27696

91. beta-ketoacyl-ACP synthase (KAS14), EC 2.3.1.41
   Acetyl-ACP + H+ + Malonyl-[acyl-carrier protein] => acyl carrier protein + Acetoacetyl-ACP + CO2  (cytosol)
   Genes: (BAE60_RS00660 and BAE60_RS00680) or BAE60_RS01615
   MetaNetX MNXR83172

92. 3-oxoacyl-[acyl-carrier-protein] reductase (n-C4:0) (3OAR40), EC 1.1.1.100
   Acetoacetyl-ACP + H+ + NADPH <=> (3R)-3-Hydroxyacyl-[acyl-carrier protein] + NADP+  (cytosol)
   Genes: BAE60_RS00670
   MetaNetX MNXR74285

93. 3-hydroxyacyl-[acyl-carrier-protein] dehydratase (n-C4:0) (3HAD40), EC 4.2.1.59
   (3R)-3-Hydroxyacyl-[acyl-carrier protein] => But-2-enoyl-[acyl-carrier protein] + H2O  (cytosol)
   MetaNetX MNXR71008

94. enoyl-[acyl-carrier-protein] reductase (NADH) (n-C4:0) (EAR40x), EC 1.3.1.9
   But-2-enoyl-[acyl-carrier protein] + H+ + NADH => Butyryl-ACP (n-C4:0ACP) + NAD+  (cytosol)
   Genes: BAE60_RS07060

95. 12-methyl-trans-tridec-2-enoyl-ACPNAD+ oxidoreductase (A-specific) (EAR12M13x), EC 1.3.1.9
   12-methyl-trans-tridec-2-enoyl-ACP + H+ + NADH => 12-methyl-tridecanoyl-ACP + NAD+  (cytosol)
   Genes: BAE60_RS07060
   MetaNetX MNXR27723

96. 14-methyl-trans-pentadec-2-enoyl-ACPNAD+ oxidoreductase (A-specific) (EAR14M15x), EC 1.3.1.9
   14-methyl-trans-pentadec-2-enoyl-ACP + H+ + NADH => 14-methyl-pentadecanoyl-ACP + NAD+  (cytosol)
   Genes: BAE60_RS07060
   MetaNetX MNXR27724

97. 4-methyl-trans-pent-2-enoyl-ACPNAD+ oxidoreductase (A-specific) (EAR4M5x), EC 1.3.1.9
   4-methyl-trans-pent-2-enoyl-ACP + H+ + NADH => 4-methyl-pentanoyl-ACP + NAD+  (cytosol)
   Genes: BAE60_RS07060
   MetaNetX MNXR27719

98. 6-methyl-trans-hept-2-enoyl-ACPNAD+ oxidoreductase (A-specific) (EAR6M7x), EC 1.3.1.9
   6-methyl-trans-hept-2-enoyl-ACP + H+ + NADH => 6-methyl-heptanoyl-ACP + NAD+  (cytosol)
   Genes: BAE60_RS07060
   MetaNetX MNXR27720

99. 8-methyl-trans-non-2-enoyl-ACPNAD+ oxidoreductase (A-specific) (EAR8M9x), EC 1.3.1.9
   8-methyl-trans-non-2-enoyl-ACP + H+ + NADH => 8-methyl-nonanoyl-ACP + NAD+  (cytosol)
   Genes: BAE60_RS07060
   MetaNetX MNXR27721

100. 3-hydroxyacyl-CoA dehydratase (3-hydroxyisobutyryl-CoA) (ECOAH12), EC 4.2.1.17
   2-Methylprop-2-enoyl-CoA + H2O => (S)-3-Hydroxyisobutyryl-CoA  (cytosol)
   Genes: BAE60_RS01710 or BAE60_RS12695
   MetaNetX MNXR32870

101. 2-Methylprop-2-enoyl-CoA (2-Methylbut-2-enoyl-CoA) (ECOAH9), EC 4.2.1.17
   2-methylcrotonoyl-CoA(4-) + H2O <=> (2S,3S)-3-hydroxy-2-methylbutanoyl-CoA(4-)  (cytosol)
   Genes: BAE60_RS12695 or BAE60_RS01710
   MetaNetX MNXR1873

102. 3-hydroxyacyl-CoA dehydrogenase (2-Methylacetoacetyl-CoA) (HACD9), EC 1.1.1.35
   (2S,3S)-3-hydroxy-2-methylbutanoyl-CoA(4-) + NAD+ <=> 2-methylacetoacetyl-CoA(4-) + H+ + NADH  (cytosol)
   Genes: (unknown gene and (BAE60_RS12695 or BAE60_RS01710)) or (BAE60_RS12695 or BAE60_RS01710)
   MetaNetX MNXR2909

103. Fatty-Acid- Coenzyme A Ligase (Tetradecanoate) (FACOAL140i), EC 6.2.1.3
   ATP + CoA + tetradecanoate (n-C14:0) => AMP + Diphosphate + Tetradecanoyl-CoA (n-C14:0CoA)  (cytosol)
   Genes: WP_001295492.1 or BAE60_RS24725

104. C160 Fatty Acid Activation (FACOAL160i), EC 6.2.1.3
   ATP + CoA + Hexadecanoate (n-C16:0) => AMP + Palmitoyl-CoA (n-C16:0CoA) + Diphosphate  (cytosol)
   Genes: WP_001295492.1 or BAE60_RS24725

105. Fatty-Acid- Coenzyme A Ligase (Hexadecenoate) (FACOAL161)
   ATP + CoA + Hexadecenoate (n-C16:1) <=> AMP + Hexadecenoyl-CoA (n-C16:1CoA) + Diphosphate  (cytosol)
   Genes: BAE60_RS24725 or WP_001295492.1
   MetaNetX MNXR99156

106. C180 Fatty Acid Activation (FACOAL180i), EC 6.2.1.3
   ATP + CoA + octadecanoate (n-C18:0) => AMP + Diphosphate + Stearoyl-CoA (n-C18:0CoA)  (cytosol)
   Genes: WP_001295492.1 or BAE60_RS24725

107. C181 Fatty Acid Activation (FACOAL181i), EC 6.2.1.3
   ATP + CoA + octadecenoate (n-C18:1) => AMP + Octadecenoyl-CoA (n-C18:1CoA) + Diphosphate  (cytosol)
   Genes: BAE60_RS24725 or WP_001295492.1

108. fatty-acid--CoA ligase (ANTEISO15) (FACOALAI15), EC 6.2.1.3
   ATP + CoA + Fatty acid (Anteiso-C15:0) <=> fa4coa,Anteiso-C15:0 CoA Anteisopentadecanoyl-CoA + AMP + Diphosphate  (cytosol)
   Genes: BAE60_RS24725 or WP_001295492.1
   MetaNetX MNXR27602

109. fatty-acid--CoA ligase (ANTEISO17) (FACOALAI17), EC 6.2.1.3
   ATP + CoA + Fatty acid (Anteiso-C17:0) <=> fa12coa,Anteiso-C17:0 CoA Anteisoheptadecanoyl-CoA + AMP + Diphosphate  (cytosol)
   Genes: BAE60_RS24725 or WP_001295492.1
   MetaNetX MNXR27605

110. fatty-acid--CoA ligase (ISO14) (FACOALI14), EC 6.2.1.3
   ATP + CoA + Fatty acid (Iso-C14:0) <=> AMP + fa1coa,Iso-C14:0 CoA Isotetradecanoyl-CoA + Diphosphate  (cytosol)
   Genes: BAE60_RS24725 or WP_001295492.1
   MetaNetX MNXR27601

111. fatty-acid--CoA ligase (ISO15) (FACOALI15), EC 6.2.1.3
   ATP + CoA + Fatty acid (Iso-C15:0) <=> AMP + fa3coa,Iso-C15:0 CoA Isopentadecanoyl-CoA + Diphosphate  (cytosol)
   Genes: BAE60_RS24725 or WP_001295492.1
   MetaNetX MNXR27603

112. fatty-acid--CoA ligase (ISO16) (FACOALI16), EC 6.2.1.3
   ATP + CoA + Fatty acid (iso-C16:0) <=> AMP + fa6coa,Iso-C16:0 CoA Isohexadecanoyl-CoA + Diphosphate  (cytosol)
   Genes: WP_001295492.1 or BAE60_RS24725
   MetaNetX MNXR27604

113. fatty-acid--CoA ligase (ISO17) (FACOALI17), EC 6.2.1.3
   ATP + CoA + Fatty acid (Iso-C17:0) <=> AMP + fa11coa, Iso-C17:0 CoA Isoheptadecanoyl-CoA + Diphosphate  (cytosol)
   Genes: BAE60_RS24725 or WP_001295492.1
   MetaNetX MNXR27606

114. 3-hydroxyacyl-CoA dehydrogenase (acetoacetyl-CoA) (HACD1), EC 1.1.1.35
   Acetoacetyl-CoA + H+ + NADH <=> (S)-3-hydroxybutanoyl-CoA(4-) + NAD+  (cytosol)
   Genes: (unknown gene and (BAE60_RS12695 or BAE60_RS01710)) or (BAE60_RS12695 or BAE60_RS01710)
   MetaNetX MNXR2899

115. 3-hydroxyacyl-CoA dehydratase (3-hydroxybutanoyl-CoA) (ECOAH1), EC 4.2.1.17
   (S)-3-hydroxybutanoyl-CoA(4-) <=> crotonoyl-CoA(4-) + H2O  (cytosol)
   Genes: BAE60_RS01710 or BAE60_RS12695
   MetaNetX MNXR1863

116. 3-hydroxyacyl-CoA dehydrogenase (3-oxohexanoyl-CoA) (HACD2), EC 1.1.1.35
   3-Oxohexanoyl-CoA + H+ + NADH <=> (S)-3-Hydroxyhexanoyl-CoA + NAD+  (cytosol)
   Genes: ((BAE60_RS12695 or BAE60_RS01710) and unknown gene) or (BAE60_RS12695 or BAE60_RS01710)
   MetaNetX MNXR2901

117. 3-hydroxyacyl-CoA dehydrogenase (3-oxooctanoyl-CoA) (HACD3), EC 1.1.1.35
   3-Oxooctanoyl-CoA + H+ + NADH <=> (S)-3-Hydroxyoctanoyl-CoA + NAD+  (cytosol)
   Genes: ((BAE60_RS01710 or BAE60_RS12695) and unknown gene) or (BAE60_RS01710 or BAE60_RS12695)
   MetaNetX MNXR2902

118. 3-hydroxyacyl-CoA dehydratase (3-hydroxyoctanoyl-CoA) (ECOAH3), EC 4.2.1.17
   (S)-3-Hydroxyoctanoyl-CoA <=> H2O + trans-Oct-2-enoyl-CoA  (cytosol)
   Genes: BAE60_RS12695 or BAE60_RS01710
   MetaNetX MNXR1867

119. 3-hydroxyacyl-CoA dehydrogenase (3-oxodecanoyl-CoA) (HACD4), EC 1.1.1.35
   3-Oxodecanoyl-CoA + H+ + NADH <=> (S)-3-Hydroxydecanoyl-CoA + NAD+  (cytosol)
   Genes: (unknown gene and (BAE60_RS01710 or BAE60_RS12695)) or (BAE60_RS01710 or BAE60_RS12695)
   MetaNetX MNXR2903

120. 3-hydroxyacyl-CoA dehydratase (3-hydroxydecanoyl-CoA) (ECOAH4), EC 4.2.1.17
   (S)-3-Hydroxydecanoyl-CoA <=> trans-Dec-2-enoyl-CoA + H2O  (cytosol)
   Genes: BAE60_RS01710 or BAE60_RS12695
   MetaNetX MNXR1868

121. 3-hydroxyacyl-CoA dehydrogenase (3-oxododecanoyl-CoA) (HACD5), EC 1.1.1.35
   3-Oxododecanoyl-CoA + H+ + NADH <=> (S)-3-Hydroxydodecanoyl-CoA + NAD+  (cytosol)
   Genes: (unknown gene and (BAE60_RS01710 or BAE60_RS12695)) or (BAE60_RS12695 or BAE60_RS01710)
   MetaNetX MNXR2904

122. 3-hydroxyacyl-CoA dehydratase (3-hydroxydodecanoyl-CoA) (ECOAH5), EC 4.2.1.17
   (S)-3-Hydroxydodecanoyl-CoA <=> trans-Dodec-2-enoyl-CoA + H2O  (cytosol)
   Genes: BAE60_RS01710 or BAE60_RS12695
   MetaNetX MNXR1869

123. 3-hydroxyacyl-CoA dehydrogenase (3-oxotetradecanoyl-CoA) (HACD6), EC 1.1.1.35
   3-Oxotetradecanoyl-CoA + H+ + NADH <=> (S)-3-Hydroxytetradecanoyl-CoA + NAD+  (cytosol)
   Genes: ((BAE60_RS12695 or BAE60_RS01710) and unknown gene) or (BAE60_RS12695 or BAE60_RS01710)
   MetaNetX MNXR2905

124. 3-hydroxyacyl-CoA dehydratase (3-hydroxytetradecanoyl-CoA) (ECOAH6), EC 4.2.1.17
   (S)-3-Hydroxytetradecanoyl-CoA <=> H2O + trans-Tetradec-2-enoyl-CoA  (cytosol)
   Genes: BAE60_RS01710 or BAE60_RS12695
   MetaNetX MNXR1870

125. 3-hydroxyacyl-CoA dehydrogenase (3-oxohexadecanoyl-CoA) (HACD7), EC 1.1.1.35
   3-oxopalmitoyl-CoA(4-) + H+ + NADH <=> (S)-3-Hydroxyhexadecanoyl-CoA + NAD+  (cytosol)
   Genes: (unknown gene and (BAE60_RS01710 or BAE60_RS12695)) or (BAE60_RS01710 or BAE60_RS12695)
   MetaNetX MNXR2906

126. 3-hydroxyacyl-CoA dehydratase (3-hydroxyhexadecanoyl-CoA) (ECOAH7), EC 4.2.1.17
   (S)-3-Hydroxyhexadecanoyl-CoA <=> H2O + trans-Hexadec-2-enoyl-CoA  (cytosol)
   Genes: BAE60_RS01710 or BAE60_RS12695
   MetaNetX MNXR1871

127. 3-hydroxyadipyl-CoA dehydrogenase (NADH) (HADPCOADH3), EC 1.1.1.35
   (3S)-3-Hydroxyadipyl-CoA + NAD+ => H+ + NADH + 3-Oxoadipyl-CoA  (cytosol)
   Genes: (unknown gene and (BAE60_RS12695 or BAE60_RS01710)) or (BAE60_RS01710 or BAE60_RS12695)
   MetaNetX MNXR60328

128. Palmitoyl Coenzyme A Hydrolase (RE0578C)
   docosanoylcoa + H2O <=> CoA + Behenic acid + H+  (cytosol)
   Genes: BAE60_RS27090 or BAE60_RS18350
   MetaNetX MNXR103463

129. Palmitoyl Coenzyme A Hydrolase (RE0579C), EC 3.1.2.2
   H2O + tetracosanoyl-CoA (n-C24:0CoA) <=> CoA + H+ + lignocerate  (cytosol)
   Genes: BAE60_RS27090 or BAE60_RS18350

130. RE3237 (RE3237C)
   H2O + nervonyl coenzyme A <=> CoA + H+ + nervonate  (cytosol)
   Genes: BAE60_RS18350 or BAE60_RS27090
   MetaNetX MNXR103843

131. RE3238 (RE3238C)
   11-cis-eicosenoyl-CoA + H2O <=> Eicosenoic acid + CoA + H+  (cytosol)
   Genes: BAE60_RS27090 or BAE60_RS18350
   MetaNetX MNXR103844

132. RE3239 (RE3239C)
   cis-13-docosenoyl-CoA + H2O <=> CoA + docosenoic acid (C22:1) + H+  (cytosol)
   Genes: BAE60_RS18350 or BAE60_RS27090
   MetaNetX MNXR103845